TCA cycle V (2-oxoglutarate synthase) in an organism or community that the file does not name
Subsystem of ccme_p (ZOROLOLO/Chroococcidiopsis_GEM), a genome-scale metabolic model of an organism or community that the file does not name. It holds 27 reactions and 10 genes.

- NAD + L-Malate ⇌ H+ + NADH + Oxaloacetate in the cytosol. (S)-malate:NAD+ oxidoreductase (EC 1.1.1.37), encoded by NZ_CP083761_1_2818.
- H2O + Acetyl-CoA + Oxaloacetate → H+ + CoA + Citrate in the cytosol. acetyl-CoA:oxaloacetate C-acetyltransferase (thioester-hydrolysing) (EC 2.3.3.3, 2.3.3.16, 2.3.3.1), encoded by NZ_CP083761_1_1704.
- Citrate ⇌ Isocitrate in the cytosol. citrate hydroxymutase (EC 4.2.1.3), encoded by NZ_CP083761_1_2860 or NZ_CP083761_1_706.
- NADP + Isocitrate → CO2 + NADPH + 2-Oxoglutarate in the cytosol. Isocitrate:NADP+ oxidoreductase (decarboxylating) (EC 1.1.1.42), encoded by NZ_CP083761_1_91.
- NADP + Isocitrate ⇌ H+ + NADPH + Oxalosuccinate in the cytosol. Isocitrate:NADP+ oxidoreductase (decarboxylating) (EC 1.1.1.42), encoded by NZ_CP083761_1_91.
- H+ + Oxalosuccinate → CO2 + 2-Oxoglutarate in the cytosol. oxalosuccinate carboxy-lyase (2-oxoglutarate-forming) (EC 1.1.1.42), encoded by NZ_CP083761_1_91.
- NADP + D-threo-Isocitric acid ⇌ H+ + NADPH + Oxalosuccinate in the cytosol. Isocitrate:NADP+ oxidoreductase (EC 1.1.1.42), encoded by NZ_CP083761_1_91.
- NADP + D-erythro-Isocitric acid ⇌ H+ + NADPH + Oxalosuccinate in the cytosol. Isocitrate:NADP+ oxidoreductase (EC 1.1.1.42), encoded by NZ_CP083761_1_91.
- Isocitrate ⇌ H2O + cis-Aconitate in the cytosol. isocitrate hydro-lyase (cis-aconitate-forming) (EC 4.2.1.3), encoded by NZ_CP083761_1_2860 or NZ_CP083761_1_706.
- Citrate ⇌ H2O + cis-Aconitate in the cytosol. citrate hydro-lyase (cis-aconitate-forming) (EC 4.2.1.3), encoded by NZ_CP083761_1_2860 or NZ_CP083761_1_706.
- D-threo-Isocitric acid ⇌ H2O + cis-Aconitate in the cytosol. isocitrate hydro-lyase (cis-aconitate-forming) (EC 4.2.1.3), encoded by NZ_CP083761_1_2860 or NZ_CP083761_1_706.
- D-erythro-Isocitric acid ⇌ H2O + cis-Aconitate in the cytosol. isocitrate hydro-lyase (cis-aconitate-forming) (EC 4.2.1.3), encoded by NZ_CP083761_1_2860 or NZ_CP083761_1_706.
- Citrate ⇌ D-threo-Isocitric acid in the cytosol. citrate hydroxymutase (EC 4.2.1.3), encoded by NZ_CP083761_1_2860 or NZ_CP083761_1_706.
- NADP + D-threo-Isocitric acid → CO2 + NADPH + 2-Oxoglutarate in the cytosol. Isocitrate:NADP+ oxidoreductase (decarboxylating) (EC 1.1.1.42), encoded by NZ_CP083761_1_91.
- Citrate ⇌ D-erythro-Isocitric acid in the cytosol. citrate hydroxymutase (EC 4.2.1.3), encoded by NZ_CP083761_1_2860 or NZ_CP083761_1_706.
- NADP + D-erythro-Isocitric acid → CO2 + NADPH + 2-Oxoglutarate in the cytosol. Isocitrate:NADP+ oxidoreductase (decarboxylating) (EC 1.1.1.42), encoded by NZ_CP083761_1_91.
- L-Malate ⇌ H2O + Fumarate in the cytosol. (S)-malate hydro-lyase (fumarate-forming) (EC 4.2.1.2), encoded by NZ_CP083761_1_5305.
- Fumarate + Menaquinol 8 → Succinate + Menaquinone 8 in the cytosol. fumarate reductase (EC 1.3.5.1), encoded by NZ_CP083761_1_1651 or NZ_CP083761_1_4861.
- ATP + CoA + Succinate ⇌ Phosphate + ADP + Succinyl-CoA in the cytosol. Succinate:CoA ligase (ADP-forming) (EC 6.2.1.5), encoded by NZ_CP083761_1_453 and NZ_CP083761_1_454.
- Succinate + Ubiquinone-8 → Fumarate + Ubiquinol-8 in the cytosol. fumarate reductase complex (i.e. FRD, involved in anaerobic respiration, repressed in aerobic respiration) (EC 1.3.5.1), encoded by NZ_CP083761_1_1651 or NZ_CP083761_1_4861.
- Fumarate + 2-Demethylmenaquinol 8 → Succinate + 2-Demethylmenaquinone 8 in the cytosol. fumarate reductase (EC 1.3.5.1), encoded by NZ_CP083761_1_1651 or NZ_CP083761_1_4861.
- Succinate + Ubiquinone-6 → Fumarate + Ubiquinol-6 in the cytosol. Succinic dehydrogenase (EC 1.3.5.1), encoded by NZ_CP083761_1_1651 or NZ_CP083761_1_4861.
- Fumarate + Menaquinol6 → Succinate + Menaquinone6 in the cytosol. fumarate reductase (EC 1.3.5.1), encoded by NZ_CP083761_1_1651 or NZ_CP083761_1_4861.
- Fumarate [cytosol] + mql7 [extracellular space] ⇌ Succinate [cytosol] + Menaquinone 7 [extracellular space]. succinate dehydrogenase (menaquinol 7:0 proton) (EC 1.3.5.1), encoded by NZ_CP083761_1_1651 or NZ_CP083761_1_4861.
- Fumarate [cytosol] + methymenaquinol 7 [extracellular space] → Succinate [cytosol] + methylmenaquinone 7 [extracellular space]. succinate dehydrogenase (methylmenaquinol 7: 0proton) (EC 1.3.5.1), encoded by NZ_CP083761_1_1651 or NZ_CP083761_1_4861.
- H+ + ATP + CoA + Itaconate ⇌ Phosphate + ADP + Itaconyl-CoA in the cytosol. Itaconate:CoA ligase (ADP-forming) (EC 6.2.1.5), encoded by NZ_CP083761_1_453 and NZ_CP083761_1_454.
- NAD + 3-(3,5-Diiodo-4-hydroxyphenyl)lactate ⇌ H+ + NADH + 3,5-Diiodo-4-hydroxyphenylpyruvate in the cytosol. 3-(3,5-Diiodo-4-hydroxyphenyl)lactate:NAD+ oxidoreductase (EC 1.1.1.37), encoded by NZ_CP083761_1_2818.

Genes: NZ_CP083761_1_91, NZ_CP083761_1_2818, NZ_CP083761_1_1704, NZ_CP083761_1_453, NZ_CP083761_1_454, NZ_CP083761_1_5305, NZ_CP083761_1_2860, NZ_CP083761_1_706, NZ_CP083761_1_1651, NZ_CP083761_1_4861